One subsystem of blankName (saracardoso/Metabolic_Models), a genome-scale metabolic model of Homo sapiens: 65 reactions and 53 genes.

1. MAR03809, EC 2.1.3.3
   citrulline + H+ + Pi → carbamoyl-phosphate + ornithine  (mitochondria)
   Genes: OTC
   Evidence: PMID 12788037, 893420 Closed in the default model.

2. MAR03807, EC 2.6.1.13
   AKG + ornithine ⇌ glutamate + L-glutamate 5-semialdehyde  (mitochondria)
   Genes: OAT
   Evidence: PMID 11465067, 3816496, 6819292

3. MAR03806, EC 1.5.1.12
   glutamate + 2 H+ + NADH ⇌ H2O + L-glutamate 5-semialdehyde + NAD+  (mitochondria)
   Genes: ALDH4A1
   Evidence: PMID 1286669, 2211729

4. MAR03820, EC 1.5.1.12
   1-pyrroline-5-carboxylate + H+ + H2O ⇌ L-glutamate 5-semialdehyde  (mitochondria)
   Genes: ALDH4A1
   Evidence: PMID 1286669, 2211729, 8621661

5. MAR03895, EC 2.7.2.11
   ATP + glutamate → ADP + glutamyl-5-phosphate  (mitochondria)
   Genes: ALDH18A1
   Evidence: PMID 10736367, 8761662

6. MAR03897, EC 1.2.1.41
   glutamyl-5-phosphate + H+ + NADPH → L-glutamate 5-semialdehyde + NADP+ + Pi  (mitochondria)
   Genes: ALDH18A1
   Evidence: PMID 10736367, 8761662

7. MAR08416
   acetyl-CoA + glutamate → CoA + H+ + N-acetyl-L-glutamate  (mitochondria)
   Genes: NAGS Closed in the default model.

8. MAR03816, EC 3.5.3.1
   arginine + H2O → ornithine + urea  (cytosol)
   Genes: ARG2 or ARG1
   Evidence: PMID 12055339, 3583682, 743206, 9144563

9. MAR04212, EC 4.1.1.17
   H+ + ornithine → CO2 + putrescine  (cytosol)
   Genes: ODC1
   Evidence: PMID 10623504, 15670771, 6853503, 8608396

10. MAR04075, EC 2.5.1.16
   putrescine + S-adenosylmethioninamine → 5-methylthioadenosine + H+ + spermidine  (cytosol)
   Genes: SRM
   Evidence: PMID 2730590, 3109311

11. MAR05384, EC 2.4.2.28
   5-methylthioadenosine + Pi → adenine + methylthioribose-1p  (cytosol)
   Genes: MTAP
   Evidence: PMID 1903946, 415762, 5378381, 7732755

12. MAR04077, EC 2.5.1.16, 2.5.1.22
   S-adenosylmethioninamine + spermidine → 5-methylthioadenosine + H+ + spermine  (cytosol)
   Genes: SMS or SRM
   Evidence: PMID 2730590, 3109311

13. MAR06938, EC 2.3.1.57
   CoA + H+ + N1-acetylspermidine ⇌ acetyl-CoA + spermidine  (cytosol)
   Genes: SAT1 or SAT2
   Evidence: PMID 10978316

14. MAR06940
   CoA + H+ + N8-acetylspermidine ⇌ acetyl-CoA + spermidine  (cytosol)

15. MAR08603, EC 2.3.1.57
   acetyl-CoA + putrescine → CoA + H+ + N-acetylputrescine  (cytosol)
   Genes: SAT1 or SAT2

16. MAR08604, EC 1.4.3.4
   H2O + N-acetylputrescine + O2 → H+ + H2O2 + N4-acetylaminobutanal + NH3  (cytosol)
   Genes: AOC1 or MAOB or AOC3 or AOC2 or MAOA

17. MAR08605, EC 1.2.1.3
   H2O + N4-acetylaminobutanal + NAD+ → 4-acetamidobutanoate + 2 H+ + NADH  (cytosol)
   Genes: ALDH3A2 or ALDH2 or ALDH1B1 or ALDH9A1 or ALDH7A1

18. MAR06965, EC 2.5.1.46
   dehydrospermidine + H+ + NADH ⇌ NAD+ + spermidine  (cytosol)
   Genes: DHPS
   Evidence: PMID 9188485, 9188485, 9188485, 9188485

19. MAR08606, EC 1.4.3.22
   H2O + O2 + putrescine → 4-aminobutanal + H+ + H2O2 + NH3  (cytosol)
   Genes: AOC1 or AOC2 Closed in the default model.

20. MAR08425, EC 3.5.1.14
   H2O + N-acetylornithine ⇌ acetate + ornithine  (cytosol)
   Genes: ABHD14A-ACY1 or ACY1

21. MAR03832, EC 3.5.3.6
   arginine + H2O → citrulline + H+ + NH3  (cytosol) Closed in the default model.

22. MAR03956, EC 4.2.1.1
   CO2 + H2O → H+ + HCO3-  (mitochondria)
   Genes: CA5B or CA5A

23. MAR04073, EC 4.1.1.50
   H+ + SAM → CO2 + S-adenosylmethioninamine  (cytosol)
   Genes: AMD1
   Evidence: PMID 1764068

24. MAR04190, EC 1.14.13.39
   arginine + H+ + NADPH + O2 → H2O + N-(omega)-hydroxyarginine + NADP+  (cytosol)
   Genes: NOS2 or NOS1 or NOS3
   Evidence: PMID 11125020, 7515853 Closed in the default model.

25. MAR03993, EC 1.14.13.39
   2 N-(omega)-hydroxyarginine + NADPH + 2 O2 → 2 citrulline + H+ + 2 H2O + NADP+ + 2 NO  (cytosol)
   Genes: NOS2 or NOS1 or NOS3 Closed in the default model.

26. MAR04191, EC 4.1.1.19
   arginine + H+ → agmatine + CO2  (mitochondria)
   Genes: AZIN2
   Evidence: PMID 10800966, 14738999

27. MAR04424, EC 3.5.3.11
   agmatine + H2O → putrescine + urea  (mitochondria)
   Genes: AGMAT
   Evidence: PMID 11804860, 14648699

28. MAR04422, EC 4.1.1.17
   H+ + ornithine → CO2 + putrescine  (extracellular)
   Genes: ODC1
   Evidence: PMID 10623504, 15670771, 6853503, 8608396

29. MAR04423, EC 1.4.3.10, 1.4.3.6
   H2O + O2 + putrescine → 4-aminobutanal + H+ + H2O2 + NH3  (extracellular)
   Genes: AOC1 or AOC3 or AOC2
   Evidence: PMID 12072962, 15795708, 17006978, 6403048

30. MAR04583, EC 2.1.1.2
   creatine + H+ + SAH ⇌ guanidinoacetate + SAM  (cytosol)
   Genes: GAMT
   Evidence: PMID 11165387, 12969151, 13192118, 15465786, 8547310

31. MAR06932, EC 1.4.3.6, 1.4.3.21, 1.4.3.22
   H2O + O2 + spermine → H+ + H2O2 + NH3 + spermine monoaldehyde  (extracellular)
   Genes: AOC1 or AOC3 or AOC2
   Evidence: PMID 7040832, 10047787 Closed in the default model.

32. MAR06935, EC 1.4.3.6, 1.4.3.21, 1.4.3.22
   H2O + O2 + spermine monoaldehyde → H+ + H2O2 + NH3 + spermine dialdehyde  (extracellular)
   Genes: AOC1 or AOC3 or AOC2
   Evidence: PMID 10047787, 7040832 Closed in the default model.

33. MAR06942, EC 1.4.3.6, 1.4.3.21, 1.4.3.22
   H2O + O2 + spermidine → H+ + H2O2 + NH3 + spermidine monoaldehyde 1  (extracellular)
   Genes: AOC1 or AOC3 or AOC2
   Evidence: PMID 10047787, 7040832 Closed in the default model.

34. MAR06948, EC 1.4.3.6, 1.4.3.21, 1.4.3.22
   H2O + O2 + spermidine monoaldehyde 1 → H+ + H2O2 + NH3 + spermidine dialdehyde  (extracellular)
   Genes: AOC1 or AOC3 or AOC2
   Evidence: PMID 7040832, 10047787 Closed in the default model.

35. MAR06945, EC 1.4.3.6, 1.4.3.21, 1.4.3.22
   H2O + O2 + spermidine → H+ + H2O2 + NH3 + spermidine monoaldehyde 2  (extracellular)
   Genes: AOC1 or AOC3 or AOC2
   Evidence: PMID 7040832, 10047787 Closed in the default model.

36. MAR06951, EC 1.4.3.6, 1.4.3.21, 1.4.3.22
   H2O + O2 + spermidine monoaldehyde 2 → H+ + H2O2 + NH3 + spermidine dialdehyde  (extracellular)
   Genes: AOC1 or AOC3 or AOC2
   Evidence: PMID 10047787, 7040832 Closed in the default model.

37. MAR06966, EC 2.5.1.46
   1,3-diaminopropane + 1-pyrroline ⇌ dehydrospermidine  (cytosol)
   Genes: DHPS
   Evidence: PMID 9188485, 9188485, 9188485, 9188485

38. MAR08426, EC 3.5.3.1
   arginine + H2O → ornithine + urea  (mitochondria)
   Genes: ARG2 or ARG1

39. MAR08427, EC 2.7.3.2
   ADP + creatine-phosphate + H+ → ATP + creatine  (mitochondria)
   Genes: CKM or CKMT2 or CKB or CKMT1A or CKMT1B Closed in the default model.

40. MAR08431
   creatine-phosphate → creatinine + Pi  (cytosol)

41. MAR08432, EC 1.5.8.3
   FAD + sarcosine + THF → 5,10-methylene-THF + FADH2 + glycine  (mitochondria)
   Genes: SARDH

42. 2, 3-Diketo-5-Methylthio-1-Phosphopentane Degradation Reaction
   2,3-diketo-5-methylthiopentyl-1-phosphate + H2O + O2 → 4-methylthio-2-oxobutanoic acid + formate + 2 H+ + Pi  (cytosol)
   Evidence: PMID 2543672 Closed in the default model.

43. MAR08607
   4-methylthio-2-oxobutanoic acid + glutamine + 2 H+ → glutamate + methionine  (cytosol) Closed in the default model.

44. L-Arginine, NADPH:Oxygen Oxidoreductase (Nitric-Oxide-Forming), EC 1.14.13.39
   arginine + 2 NADPH + 2 O2 → citrulline + 2 H2O + 2 NADP+ + NO  (cytosol)
   Genes: NOS2 or NOS1 or NOS3
   Evidence: PMID 11125020, 7515853

45. MAR03819, EC 1.5.1.12
   1-pyrroline-5-carboxylate + H+ + H2O ⇌ L-glutamate 5-semialdehyde  (cytosol)
   Genes: ALDH4A1

46. MAR03833, EC 1.5.1.2
   1-pyrroline-5-carboxylate + 2 H+ + NADPH → NADP+ + proline  (cytosol)
   Genes: PYCR3 or PYCR2 or PYCR1 or LEFTY1
   Evidence: PMID 12514185, 2722838, 3768405, 6250440 Closed in the default model.

47. MAR04776, EC 1.14.11.2
   AKG + O2 + proline → CO2 + succinate + trans-4-hydroxy-L-proline  (cytosol)
   Genes: P4HA2 or P4HA1 or P4HA3 Closed in the default model.

48. MAR04778, EC 1.5.1.2
   NAD+ + trans-4-hydroxy-L-proline → 2 H+ + L-1-pyrroline-3-hydroxy-5-carboxylate + NADH  (cytosol)
   Genes: PYCR3 or PYCR2 or PYCR1 or LEFTY1
   Evidence: PMID 12514185, 3768405, 6250440, 675382 Closed in the default model.

49. MAR04780, EC 1.5.1.2
   NADP+ + trans-4-hydroxy-L-proline → 2 H+ + L-1-pyrroline-3-hydroxy-5-carboxylate + NADPH  (cytosol)
   Genes: PYCR3 or PYCR2 or PYCR1 or LEFTY1
   Evidence: PMID 12514185, 3768405, 6250440, 675382 Closed in the default model.

50. MAR08610, EC 1.5.99.8
   FAD + proline → 1-pyrroline-5-carboxylate + FADH2 + H+  (cytosol)
   Genes: PRODH2

51. MAR03835, EC 1.5.1.2
   1-pyrroline-5-carboxylate + 2 H+ + NADH → NAD+ + proline  (cytosol)
   Genes: PYCR3 or PYCR2 or PYCR1 or LEFTY1
   Evidence: PMID 12376638, 12514185, 16730026, 3768405, 6250440, 9003320 Closed in the default model.

52. MAR03837, EC 1.5.1.2
   1-pyrroline-5-carboxylate + 2 H+ + NADH → NAD+ + proline  (mitochondria)
   Genes: PYCR3 or PYCR2 or PYCR1 or LEFTY1 Closed in the default model.

53. MAR04777, EC 1.14.11.2
   AKG + O2 + proline → CO2 + succinate + trans-4-hydroxy-L-proline  (mitochondria)
   Genes: P4HA2 or P4HA1 or P4HA3 Closed in the default model.

54. MAR04779, EC 1.5.1.2
   NAD+ + trans-4-hydroxy-L-proline → 2 H+ + L-1-pyrroline-3-hydroxy-5-carboxylate + NADH  (mitochondria)
   Genes: PYCR3 or PYCR2 or PYCR1 or LEFTY1
   Evidence: PMID 12514185, 3768405, 6250440, 675382 Closed in the default model.

55. MAR04784, EC 1.5.1.12
   2 H2O + L-1-pyrroline-3-hydroxy-5-carboxylate + NAD+ → H+ + L-erythro-4-hydroxyglutamate + NADH  (mitochondria)
   Genes: ALDH4A1
   Evidence: PMID 1286669, 15535970, 2211729

56. MAR04786, EC 2.6.1.1, 2.6.1.23
   AKG + L-erythro-4-hydroxyglutamate → 4-hydroxy-2-oxoglutarate + glutamate  (mitochondria)
   Genes: GOT1 or GOT2

57. MAR04787, EC 4.1.3.16
   4-hydroxy-2-oxoglutarate → glyoxalate + pyruvate  (mitochondria)
   Genes: HOGA1

58. MAR08097, EC 1.5.1.12
   2 H+ + L-erythro-4-hydroxyglutamate + NADH ⇌ H2O + L-4-hydroxyglutamate semialdehyde + NAD+  (mitochondria)
   Genes: ALDH4A1

59. MAR08096, EC 1.5.1.12
   H+ + H2O + L-1-pyrroline-3-hydroxy-5-carboxylate ⇌ L-4-hydroxyglutamate semialdehyde  (mitochondria)
   Genes: ALDH4A1

60. MAR08098, EC 2.6.1.21
   L-erythro-4-hydroxyglutamate + OAA → 4-hydroxy-2-oxoglutarate + aspartate  (mitochondria)
   Genes: GOT2

61. MAR04785, EC 1.5.1.12
   2 H2O + L-1-pyrroline-3-hydroxy-5-carboxylate + NADP+ → H+ + L-erythro-4-hydroxyglutamate + NADPH  (mitochondria)
   Genes: ALDH4A1
   Evidence: PMID 1286669, 2211729

62. MAR04781, EC 1.5.1.2
   NADP+ + trans-4-hydroxy-L-proline → 2 H+ + L-1-pyrroline-3-hydroxy-5-carboxylate + NADPH  (mitochondria)
   Genes: PYCR3 or PYCR2 or PYCR1 or LEFTY1
   Evidence: PMID 12514185, 3768405, 6250440, 675382

63. MAR08611, EC 1.5.99.8
   FAD + proline → 1-pyrroline-5-carboxylate + FADH2 + H+  (mitochondria)
   Genes: PRODH or PRODH2 Closed in the default model.

64. MAR03838, EC 1.5.99.8
   1-pyrroline-5-carboxylate + H+ + ubiquinol → proline + ubiquinone  (mitochondria)
   Genes: PRODH or PRODH2
   Evidence: PMID 18506409 Closed in the default model.

65. MAR08609, EC 1.5.1.2
   1-pyrroline-5-carboxylate + 2 H+ + NADPH → NADP+ + proline  (mitochondria)
   Genes: PYCR3 or PYCR2 or PYCR1 or LEFTY1 Closed in the default model.

Subsystem: Arginine and proline metabolism